# Biosynthesis of secondary metabolites - Haemophilus influenzae 477 (part 2 of 2)
KEGG pathway hiw01110
Organism: Haemophilus influenzae 477 (Prokaryotes > Bacteria > other Gammaproteobacteria > Haemophilus)
The steps and any description are KEGG's general ones. This genome's genes are matched to them by orthology.

[Further reactions]
- Indoleglycerol phosphate <=> Indole. Indoleglycerol phosphate <=> Indole + D-Glyceraldehyde 3-phosphate (R02340, EC 4.2.1.20). Catalysed by tryptophan synthase alpha chain: trpA; tryptophan synthase beta chain: trpB.
- L-Methionine <=> S-Adenosyl-L-methionine. Orthophosphate + Diphosphate + S-Adenosyl-L-methionine <=> ATP + L-Methionine + H2O (R00177, EC 2.5.1.6). Catalysed by S-adenosylmethionine synthetase: metK (NTHI477_00564).
- (S)-Malate <=> Oxaloacetate. (S)-Malate + NAD+ <=> Oxaloacetate + NADH + H+ (R00342, EC 1.1.1.37). Catalysed by malate dehydrogenase: mdh (NTHI477_00528).
- dTDP-glucose <=> dTDP-4-oxo-6-deoxy-D-glucose. dTDP-glucose <=> dTDP-4-oxo-6-deoxy-D-glucose + H2O (R06513, EC 4.2.1.46). Catalysed by dTDP-glucose 4,6-dehydratase: rffG (NTHI477_00837).
- L-Arogenate <=> L-Phenylalanine. L-Arogenate <=> L-Phenylalanine + H2O + CO2 (R00691, EC 4.2.1.51). Catalysed by chorismate mutase / prephenate dehydratase: pheA.
- trans,trans-Farnesyl diphosphate <=> di-trans,poly-cis-Undecaprenyl diphosphate. trans,trans-Farnesyl diphosphate + 8 Isopentenyl diphosphate <=> di-trans,poly-cis-Undecaprenyl diphosphate + 8 Diphosphate (R06447, EC 2.5.1.31). Catalysed by undecaprenyl diphosphate synthase: uppS (NTHI477_00791).
- trans,trans-Farnesyl diphosphate <=> all-trans-Octaprenyl diphosphate. trans,trans-Farnesyl diphosphate + 5 Isopentenyl diphosphate <=> all-trans-Octaprenyl diphosphate + 5 Diphosphate (R09248, EC 2.5.1.90). Catalysed by octaprenyl-diphosphate synthase: ispB (NTHI477_00830).
- Acyl-carrier protein + Malonyl-CoA <=> Malonyl-[acyl-carrier protein]. Malonyl-CoA + Acyl-carrier protein <=> CoA + Malonyl-[acyl-carrier protein] (R01626, EC 2.3.1.39). Catalysed by [acyl-carrier-protein] S-malonyltransferase: fabD (NTHI477_01189).
- Acetyl-CoA <=> Malonyl-CoA. ATP + Acetyl-CoA + HCO3- <=> ADP + Orthophosphate + Malonyl-CoA (R00742, EC 6.4.1.2). Catalysed by acetyl-CoA carboxylase, biotin carboxylase subunit: accC (NTHI477_00736); acetyl-CoA carboxylase carboxyl transferase subunit alpha: accA (NTHI477_01520); acetyl-CoA carboxylase carboxyl transferase subunit beta: accD (NTHI477_00393); acetyl-CoA carboxylase biotin carboxyl carrier protein: accB (NTHI477_00737).
- Malonyl-CoA <=> Dodecanoyl-[acyl-carrier protein]. Malonyl-CoA + Acetyl-CoA <=> Dodecanoyl-[acyl-carrier protein] (R11671). Catalysed by 3-oxoacyl-[acyl-carrier protein] reductase: fabG (NTHI477_01188); enoyl-[acyl-carrier protein] reductase I: fabI (NTHI477_00008); [acyl-carrier-protein] S-malonyltransferase: fabD.
- L-Aspartate <=> Oxaloacetate. L-Aspartate + 2-Oxoglutarate <=> Oxaloacetate + L-Glutamate (R00355, EC 2.6.1.1). Catalysed by aspartate aminotransferase: aspC.
- Oxaloacetate <=> Phosphoenolpyruvate. ATP + Oxaloacetate <=> ADP + Phosphoenolpyruvate + CO2 (R00341, EC 4.1.1.49). Catalysed by phosphoenolpyruvate carboxykinase (ATP): pckA (NTHI477_00895).
- Pyruvate <=> Phosphoenolpyruvate. ATP + Pyruvate <=> ADP + Phosphoenolpyruvate (R00200, EC 2.7.1.40). Catalysed by pyruvate kinase: pykA (NTHI477_00083).
- Pyruvate <=> Acetyl-CoA. Pyruvate + CoA + NAD+ <=> Acetyl-CoA + CO2 + NADH + H+ (R00209, EC 1.2.1.104). Catalysed by pyruvate dehydrogenase E1 component: aceE (NTHI477_00419); dihydrolipoyl dehydrogenase: lpdA; pyruvate dehydrogenase E2 component (dihydrolipoyllysine-residue acetyltransferase): aceF (NTHI477_00420).
- L-Tyrosine <=> 3-(4-Hydroxyphenyl)pyruvate. L-Tyrosine + 2-Oxoglutarate <=> 3-(4-Hydroxyphenyl)pyruvate + L-Glutamate (R00734, EC 2.6.1.1, 2.6.1.9). Catalysed by aspartate aminotransferase: aspC; histidinol-phosphate aminotransferase: hisC2, hisC.
- Dimethylallyl diphosphate <=> tRNA containing 6-isopentenyladenosine. Dimethylallyl diphosphate + tRNA adenine <=> Diphosphate + tRNA containing 6-isopentenyladenosine (R01122, EC 2.5.1.75). Catalysed by tRNA dimethylallyltransferase: miaA (NTHI477_01097).
- Dimethylallyl diphosphate <=> 1-Hydroxy-2-methyl-2-butenyl 4-diphosphate. Dimethylallyl diphosphate + 2 Oxidized ferredoxin + H2O <=> 1-Hydroxy-2-methyl-2-butenyl 4-diphosphate + 2 Reduced ferredoxin + 2 H+ (R08210, EC 1.17.7.4). Catalysed by 4-hydroxy-3-methylbut-2-en-1-yl diphosphate reductase: ispH.
- Menaquinone <=> Menaquinol. Menaquinone + H+ + NADH <=> Menaquinol + NAD+ (R02964, EC 1.6.5.2). Catalysed by NAD(P)H dehydrogenase (quinone): kefF (NTHI477_00112).
- Phylloquinol <=> Phylloquinone. Phylloquinone + NADH + H+ <=> Phylloquinol + NAD+ (R03816, EC 1.6.5.2). Catalysed by NAD(P)H dehydrogenase (quinone): kefF.
- L-Valine <=> 3-Methyl-2-oxobutanoic acid. L-Valine + Pyruvate <=> 3-Methyl-2-oxobutanoic acid + L-Alanine (R01215, EC 2.6.1.66). Catalysed by alanine-synthesizing transaminase: NTHI477_01330.
- 2-Oxoglutarate <=> Succinyl-CoA. 2-Oxoglutarate + CoA + NAD+ <=> Succinyl-CoA + CO2 + NADH + H+ (R08549, EC 1.2.1.105). Catalysed by 2-oxoglutarate dehydrogenase E1 component: sucA (NTHI477_00447); dihydrolipoyl dehydrogenase: lpdA; 2-oxoglutarate dehydrogenase E2 component (dihydrolipoamide succinyltransferase): sucB (NTHI477_00446).
- L-Glutamate <=> L-Glutamyl 5-phosphate. ATP + L-Glutamate <=> ADP + L-Glutamyl 5-phosphate (R00239, EC 2.7.2.11). Catalysed by glutamate 5-kinase: proB (NTHI477_00810).
- L-Glutamate + L-Aspartate 4-semialdehyde <=> 2-Oxoglutarate + L-2,4-Diaminobutanoate (R06977, EC 2.6.1.76). Catalysed by diaminobutyrate-2-oxoglutarate transaminase: dat (NTHI477_00758).
- Links L-2,4-Diaminobutanoate and 1,3-Diaminopropane. L-2,4-Diaminobutanoate <=> 1,3-Diaminopropane + CO2 (R07650, EC 4.1.1.86). Catalysed by L-2,4-diaminobutyrate decarboxylase: ddc (NTHI477_00761).
- Heme <=> Biliverdin-IX-delta. Heme + 3 Reduced acceptor + 3 Oxygen <=> Biliverdin-IX-delta + CO + Fe2+ + 3 Acceptor + 3 H2O (R11816, EC 1.14.99.58). Catalysed by heme oxygenase (biliverdin-IX-beta and delta-forming): NTHI477_00851.
- 3-Phospho-D-glycerate <=> 3-Phospho-D-glyceroyl phosphate. ATP + 3-Phospho-D-glycerate <=> ADP + 3-Phospho-D-glyceroyl phosphate (R01512, EC 2.7.2.3). Catalysed by phosphoglycerate kinase: pgk (NTHI477_01634).
- 3-Phospho-D-glycerate <=> 3-Phosphonooxypyruvate. 3-Phospho-D-glycerate + NAD+ <=> 3-Phosphonooxypyruvate + NADH + H+ (R01513, EC 1.1.1.95). Catalysed by D-3-phosphoglycerate dehydrogenase / 2-oxoglutarate reductase: serA (NTHI477_01580).
- L-Serine <=> Pyruvate. L-Serine <=> Pyruvate + Ammonia (R00220, EC 4.3.1.17, 4.3.1.19). Catalysed by L-serine dehydratase: sdaA (NTHI477_01332); threonine dehydratase: ilvA (NTHI477_00967).
- L-Serine <=> O-Phospho-L-serine. O-Phospho-L-serine + H2O <=> L-Serine + Orthophosphate (R00582, EC 3.1.3.3). Catalysed by phosphoserine phosphatase: serB (NTHI477_00697).
- O-Phospho-L-serine <=> 3-Phosphonooxypyruvate. O-Phospho-L-serine + 2-Oxoglutarate <=> 3-Phosphonooxypyruvate + L-Glutamate (R04173, EC 2.6.1.52). Catalysed by phosphoserine aminotransferase: serC (NTHI477_00569).
- L-Cystathionine <=> L-Homocysteine. L-Cystathionine + H2O <=> L-Homocysteine + Ammonia + Pyruvate (R01286, EC 4.4.1.13). Catalysed by cysteine-S-conjugate beta-lyase: metC (NTHI477_01155); cysteine-S-conjugate beta-lyase: patB (NTHI477_00624).
- 2-(2'-Methylthio)ethylmalic acid <=> 3-(2'-Methylthio)ethylmalic acid (R08620, EC 4.2.1.170). Catalysed by 3-isopropylmalate/(R)-2-methylmalate dehydratase large subunit: leuC.
- 2-Oxo-5-methylthiopentanoic acid <=> Homomethionine. 2-Oxo-5-methylthiopentanoic acid + L-Amino acid <=> Homomethionine + 2-Oxo acid (R08622, EC 2.6.1.-). Catalysed by branched-chain amino acid aminotransferase: ilvE.
- L-Homocysteine <=> L-Methionine. 5-Methyltetrahydropteroyltri-L-glutamate + L-Homocysteine <=> Tetrahydropteroyltri-L-glutamate + L-Methionine (R04405, EC 2.1.1.14). Catalysed by 5-methyltetrahydropteroyltriglutamate--homocysteine methyltransferase: metE (NTHI477_00037).
- 2-Phospho-D-glycerate <=> Phosphoenolpyruvate. 2-Phospho-D-glycerate <=> Phosphoenolpyruvate + H2O (R00658, EC 4.2.1.11). Catalysed by enolase 1/2/3: eno (NTHI477_00776).
- 2-Phospho-D-glycerate <=> 3-Phospho-D-glycerate (R01518, EC 5.4.2.11). Catalysed by 2,3-bisphosphoglycerate-dependent phosphoglycerate mutase: gpmA (NTHI477_00951).
- Ammonia <=> Carbamoyl phosphate. ATP + Ammonia + HCO3- <=> ADP + Carbamoyl phosphate + H2O (R00150, EC 2.7.2.2). Catalysed by carbamate kinase: arcC1 (NTHI477_01701).
- L-Proline <=> (S)-1-Pyrroline-5-carboxylate. L-Proline + NAD+ <=> (S)-1-Pyrroline-5-carboxylate + NADH + H+ (R01248, EC 1.5.1.2). Catalysed by pyrroline-5-carboxylate reductase: proC (NTHI477_01353).
- L-Proline <=> (S)-1-Pyrroline-5-carboxylate. L-Proline + NADP+ <=> (S)-1-Pyrroline-5-carboxylate + NADPH + H+ (R01251, EC 1.5.1.2). Catalysed by pyrroline-5-carboxylate reductase: proC.
- ATP + Glycerol <=> ADP + sn-Glycerol 3-phosphate (R00847, EC 2.7.1.30). Catalysed by glycerol kinase: glpK (NTHI477_01788).
- CDP-diacylglycerol <=> Phosphatidylserine. CDP-diacylglycerol + L-Serine <=> CMP + Phosphatidylserine (R01800, EC 2.7.8.8). Catalysed by CDP-diacylglycerol---serine O-phosphatidyltransferase: pssA (NTHI477_01537).
- Phosphatidylserine <=> Phosphatidylethanolamine. Phosphatidylserine <=> Phosphatidylethanolamine + CO2 (R02055, EC 4.1.1.65). Catalysed by phosphatidylserine decarboxylase: psd (NTHI477_01193).
- Phosphatidate <=> CDP-diacylglycerol. CTP + Phosphatidate <=> Diphosphate + CDP-diacylglycerol (R01799, EC 2.7.7.41). Catalysed by phosphatidate cytidylyltransferase: cdsA (NTHI477_00792).
- Phosphatidate <=> 1-Acyl-sn-glycerol 3-phosphate. Phosphatidate + CoA <=> 1-Acyl-sn-glycerol 3-phosphate + Acyl-CoA (R02241, EC 2.3.1.51). Catalysed by 1-acyl-sn-glycerol-3-phosphate acyltransferase: plsC (NTHI477_00973).
- 1,2-Diacyl-sn-glycerol <=> Phosphatidate. ATP + 1,2-Diacyl-sn-glycerol <=> ADP + Phosphatidate (R02240, EC 2.7.1.107). Catalysed by diacylglycerol kinase (ATP): dgkA (NTHI477_01379).
- ADP <=> ATP. ATP + NDP <=> ADP + Nucleoside triphosphate (R00331, EC 2.7.4.6). Catalysed by nucleoside-diphosphate kinase: ndk (NTHI477_00835).
- L-Glutamate 5-semialdehyde <=> L-Glutamyl 5-phosphate. L-Glutamate 5-semialdehyde + Orthophosphate + NADP+ <=> L-Glutamyl 5-phosphate + NADPH + H+ (R03313, EC 1.2.1.41). Catalysed by glutamate-5-semialdehyde dehydrogenase: proA (NTHI477_00414).
- sn-Glycerol 3-phosphate <=> Glycerone phosphate. sn-Glycerol 3-phosphate + NAD+ <=> Glycerone phosphate + NADH + H+ (R00842, EC 1.1.1.94). Catalysed by glycerol-3-phosphate dehydrogenase (NAD(P)+): gpsA (NTHI477_01009).
- sn-Glycerol 3-phosphate <=> Glycerone phosphate. sn-Glycerol 3-phosphate + NADP+ <=> Glycerone phosphate + NADPH + H+ (R00844, EC 1.1.1.94). Catalysed by glycerol-3-phosphate dehydrogenase (NAD(P)+): gpsA.
- sn-Glycerol 3-phosphate <=> Glycerone phosphate. sn-Glycerol 3-phosphate + FAD <=> Glycerone phosphate + FADH2 (R00848, EC 1.1.5.3). Catalysed by glycerol-3-phosphate dehydrogenase: glpA (NTHI477_01783); glycerol-3-phosphate dehydrogenase subunit B: glpB (NTHI477_01782); glycerol-3-phosphate dehydrogenase subunit C: glpC (NTHI477_01781).
- sn-Glycerol 3-phosphate <=> 1-Acyl-sn-glycerol 3-phosphate. sn-Glycerol 3-phosphate + Acyl-CoA <=> 1-Acyl-sn-glycerol 3-phosphate + CoA (R00851, EC 2.3.1.15). Catalysed by glycerol-3-phosphate O-acyltransferase: plsB (NTHI477_00960).
- sn-Glycerol 3-phosphate <=> 1-Acyl-sn-glycerol 3-phosphate. Acyl phosphate + sn-Glycerol 3-phosphate <=> 1-Acyl-sn-glycerol 3-phosphate + Orthophosphate (R12241, EC 2.3.1.275). Catalysed by acyl phosphate:glycerol-3-phosphate acyltransferase: plsY (NTHI477_01306).
- D-Ribulose 5-phosphate <=> D-Xylulose 5-phosphate (R01529, EC 5.1.3.1). Catalysed by ribulose-phosphate 3-epimerase: rpe (NTHI477_01676).
- D-Fructose 6-phosphate <=> D-Fructose 1,6-bisphosphate. ATP + D-Fructose 6-phosphate <=> ADP + D-Fructose 1,6-bisphosphate (R00756, EC 2.7.1.11). Catalysed by 6-phosphofructokinase 1: pfkA (NTHI477_00727).
- D-Fructose 1,6-bisphosphate <=> Glycerone phosphate + D-Glyceraldehyde 3-phosphate (R01068, EC 4.1.2.13). Catalysed by fructose-bisphosphate aldolase, class II: fbaA (NTHI477_01633).
- D-Glyceraldehyde 3-phosphate <=> Glycerone phosphate (R01015, EC 5.3.1.1). Catalysed by triosephosphate isomerase (TIM): tpiA (NTHI477_01776).
- D-Glyceraldehyde 3-phosphate <=> 3-Phospho-D-glyceroyl phosphate. D-Glyceraldehyde 3-phosphate + Orthophosphate + NAD+ <=> 3-Phospho-D-glyceroyl phosphate + NADH + H+ (R01061, EC 1.2.1.12). Catalysed by glyceraldehyde 3-phosphate dehydrogenase (phosphorylating): gapA (NTHI477_01028).
- D-Glyceraldehyde 3-phosphate + D-Fructose 6-phosphate <=> D-Erythrose 4-phosphate + D-Xylulose 5-phosphate. D-Fructose 6-phosphate + D-Glyceraldehyde 3-phosphate <=> D-Erythrose 4-phosphate + D-Xylulose 5-phosphate (R01067, EC 2.2.1.1). Catalysed by transketolase: tktA (NTHI477_00698).
- D-Glyceraldehyde 3-phosphate + Sedoheptulose 7-phosphate <=> D-Xylulose 5-phosphate + D-Ribose 5-phosphate. Sedoheptulose 7-phosphate + D-Glyceraldehyde 3-phosphate <=> D-Ribose 5-phosphate + D-Xylulose 5-phosphate (R01641, EC 2.2.1.1). Catalysed by transketolase: tktA.
- D-Ribose 5-phosphate <=> 5-Phospho-alpha-D-ribose 1-diphosphate. ATP + D-Ribose 5-phosphate <=> AMP + 5-Phospho-alpha-D-ribose 1-diphosphate (R01049, EC 2.7.6.1). Catalysed by ribose-phosphate pyrophosphokinase: prs (NTHI477_00478).
- D-Ribose 5-phosphate <=> D-Ribulose 5-phosphate (R01056, EC 5.3.1.6). Catalysed by ribose 5-phosphate isomerase A: rpiA (NTHI477_01579).
- D-Glyceraldehyde 3-phosphate + Sedoheptulose 7-phosphate <=> D-Erythrose 4-phosphate + D-Fructose 6-phosphate. Sedoheptulose 7-phosphate + D-Glyceraldehyde 3-phosphate <=> D-Erythrose 4-phosphate + D-Fructose 6-phosphate (R08575, EC 2.2.1.2). Catalysed by transaldolase: talB (NTHI477_00610).
- D-Fructose 6-phosphate <=> D-Fructose 1,6-bisphosphate. D-Fructose 1,6-bisphosphate + H2O <=> D-Fructose 6-phosphate + Orthophosphate (R00762, EC 3.1.3.11). Catalysed by fructose-1,6-bisphosphatase II: glpX (NTHI477_01765); fructose-1,6-bisphosphatase I: fbp (NTHI477_00518).
- 2-Oxoadipate <=> Glutaryl-CoA. 2-Oxoadipate + CoA + NAD+ <=> Glutaryl-CoA + CO2 + NADH + H+ (R01933, EC 1.2.1.-). Catalysed by dihydrolipoyl dehydrogenase: lpdA; 2-oxoglutarate dehydrogenase E2 component (dihydrolipoamide succinyltransferase): sucB.
- Indole <=> L-Tryptophan. L-Serine + Indole <=> L-Tryptophan + H2O (R00674, EC 4.2.1.20). Catalysed by tryptophan synthase alpha chain: trpA; tryptophan synthase beta chain: trpB.
- Prephenate <=> 3-(4-Hydroxyphenyl)pyruvate. Prephenate + NAD+ <=> 3-(4-Hydroxyphenyl)pyruvate + CO2 + NADH + H+ (R01728, EC 1.3.1.12). Catalysed by chorismate mutase / prephenate dehydrogenase: tyrA.
- (S)-Malate <=> Fumarate. (S)-Malate <=> Fumarate + H2O (R01082, EC 4.2.1.2). Catalysed by fumarate hydratase, class II: fumC (NTHI477_00258).
- alpha-D-Glucose 6-phosphate <=> beta-D-Glucose 6-phosphate (R02739, EC 5.1.3.15, 5.3.1.9). Catalysed by glucose-6-phosphate 1-epimerase: yeaD (NTHI477_00157); glucose-6-phosphate isomerase: pgi (NTHI477_00080).
- beta-D-Glucose 6-phosphate <=> D-Glucono-1,5-lactone 6-phosphate. beta-D-Glucose 6-phosphate + NADP+ <=> D-Glucono-1,5-lactone 6-phosphate + NADPH + H+ (R02736, EC 1.1.1.363, 1.1.1.49). Catalysed by glucose-6-phosphate 1-dehydrogenase: zwf (NTHI477_01668).
- D-Glucono-1,5-lactone 6-phosphate <=> 6-Phospho-D-gluconate. D-Glucono-1,5-lactone 6-phosphate + H2O <=> 6-Phospho-D-gluconate (R02035, EC 3.1.1.31). Catalysed by 6-phosphogluconolactonase: pgl (NTHI477_01667).
- 6-Phospho-D-gluconate <=> D-Ribulose 5-phosphate. 6-Phospho-D-gluconate + NADP+ <=> D-Ribulose 5-phosphate + CO2 + NADPH + H+ (R01528, EC 1.1.1.44). Catalysed by 6-phosphogluconate dehydrogenase: yqjI (NTHI477_01665).
- 6-Phospho-D-gluconate <=> D-Ribulose 5-phosphate. 6-Phospho-D-gluconate + NAD+ <=> D-Ribulose 5-phosphate + CO2 + NADH + H+ (R10221, EC 1.1.1.343). Catalysed by 6-phosphogluconate dehydrogenase: yqjI.
- beta-D-Glucose 6-phosphate <=> D-Glucono-1,5-lactone 6-phosphate. beta-D-Glucose 6-phosphate + NAD+ <=> D-Glucono-1,5-lactone 6-phosphate + NADH + H+ (R10907, EC 1.1.1.363). Catalysed by glucose-6-phosphate 1-dehydrogenase: zwf.
- alpha-D-Glucose 6-phosphate <=> beta-D-Fructose 6-phosphate (R02740, EC 5.3.1.9). Catalysed by glucose-6-phosphate isomerase: pgi.
- alpha-D-Glucose 6-phosphate <=> D-Fructose 6-phosphate (R13199, EC 5.3.1.9). Catalysed by glucose-6-phosphate isomerase: pgi.
- D-Glucose 6-phosphate <=> D-Fructose 6-phosphate (R00771, EC 5.3.1.9). Catalysed by glucose-6-phosphate isomerase: pgi.
- 1D-myo-Inositol 3-phosphate <=> myo-Inositol. 1D-myo-Inositol 3-phosphate + H2O <=> myo-Inositol + Orthophosphate (R01187, EC 3.1.3.25). Catalysed by myo-inositol-1(or 4)-monophosphatase: suhB (NTHI477_00771).
- Starch <=> D-Glucose 1-phosphate. Starch + Orthophosphate <=> Amylose + D-Glucose 1-phosphate (R02111, EC 2.4.1.1). Catalysed by glycogen phosphorylase: malP (NTHI477_00301); 4-alpha-glucanotransferase: malQ (NTHI477_00306).
- L-Homoserine <=> O-Succinyl-L-homoserine. Succinyl-CoA + L-Homoserine <=> CoA + O-Succinyl-L-homoserine (R01777, EC 2.3.1.46). Catalysed by homoserine O-acetyltransferase/O-succinyltransferase: metX (NTHI477_00390).
- O-Succinyl-L-homoserine <=> Succinate + L-Cystathionine. O-Succinyl-L-homoserine + L-Cysteine <=> L-Cystathionine + Succinate (R03260, EC 2.5.1.48). Catalysed by cystathionine gamma-synthase: metI_2 (NTHI477_01112).
- Succinate <=> Succinyl-CoA. ATP + Succinate + CoA <=> ADP + Orthophosphate + Succinyl-CoA (R00405, EC 6.2.1.5). Catalysed by succinyl-CoA synthetase alpha subunit: sucD (NTHI477_00541); succinyl-CoA synthetase beta subunit: sucC (NTHI477_00542).
- Succinate <=> Fumarate. Quinone + Succinate <=> Hydroquinone + Fumarate (R02164, EC 1.3.5.1). Catalysed by succinate dehydrogenase flavoprotein subunit: frdA (NTHI477_00869); succinate dehydrogenase iron-sulfur subunit: frdB (NTHI477_00870); succinate dehydrogenase subunit C: frdC (NTHI477_00871); succinate dehydrogenase subunit D: frdD (NTHI477_00872).
- L-Threonine <=> 2-Oxobutanoate. L-Threonine <=> 2-Oxobutanoate + Ammonia (R00996, EC 4.3.1.19). Catalysed by threonine dehydratase: ilvA.
- Fe-coproporphyrin III <=> Coproporphyrin III. Fe-coproporphyrin III + 2 H+ <=> Coproporphyrin III + Fe2+ (R11329, EC 4.99.1.9). Catalysed by protoporphyrin/coproporphyrin ferrochelatase: hemH.
- Aminofructose 6-phosphate <=> Iminoerythrose 4-phosphate. Aminofructose 6-phosphate + D-Ribose 5-phosphate <=> Iminoerythrose 4-phosphate + Sedoheptulose 7-phosphate (R06590, EC 2.2.1.1). Catalysed by transketolase: tktA.
- AMP <=> ADP. ATP + AMP <=> 2 ADP (R00127, EC 2.7.4.3). Catalysed by adenylate kinase: adk (NTHI477_01393).
- IMP <=> 1-(5'-Phosphoribosyl)-5-formamido-4-imidazolecarboxamide. IMP + H2O <=> 1-(5'-Phosphoribosyl)-5-formamido-4-imidazolecarboxamide (R01127, EC 3.5.4.10). Catalysed by phosphoribosylaminoimidazolecarboxamide formyltransferase / IMP cyclohydrolase: purH (NTHI477_00824).
- IMP <=> Xanthosine 5'-phosphate. IMP + NAD+ + H2O <=> Xanthosine 5'-phosphate + NADH + H+ (R01130, EC 1.1.1.205). Catalysed by IMP dehydrogenase: guaB (NTHI477_01261).
- Xanthosine 5'-phosphate <=> Xanthine. Xanthosine 5'-phosphate + Diphosphate <=> Xanthine + 5-Phospho-alpha-D-ribose 1-diphosphate (R02142, EC 2.4.2.22, 2.4.2.8). Catalysed by hypoxanthine phosphoribosyltransferase: hpt (NTHI477_00584); xanthine phosphoribosyltransferase: gpt_1 (NTHI477_01772), gpt_2 (NTHI477_01789).
- Xanthosine 5'-phosphate <=> Xanthosine. Xanthosine 5'-phosphate + H2O <=> Xanthosine + Orthophosphate (R02719, EC 3.1.3.5). Catalysed by 5'-nucleotidase: NTHI477_00146; 5'/3'-nucleotidase: surE (NTHI477_01798); 5'-nucleotidase / UDP-sugar diphosphatase: NTHI477_01238.
- Xanthosine <=> Xanthine. Xanthosine + Orthophosphate <=> Xanthine + alpha-D-Ribose 1-phosphate (R02297, EC 2.4.2.1). Catalysed by purine-nucleoside phosphorylase: deoD (NTHI477_01627).
- L-Asparagine <=> L-Aspartate. ATP + L-Aspartate + Ammonia <=> AMP + Diphosphate + L-Asparagine (R00483, EC 6.3.1.1). Catalysed by aspartate--ammonia ligase: asnA (NTHI477_01674).
- Ethanol <=> Acetaldehyde. Ethanol + NAD+ <=> Acetaldehyde + NADH + H+ (R00754, EC 1.1.1.1). Catalysed by S-(hydroxymethyl)glutathione dehydrogenase / alcohol dehydrogenase: frmA (NTHI477_01216).
- 5-Phosphoribosylamine <=> 5-Phospho-alpha-D-ribose 1-diphosphate. 5-Phosphoribosylamine + Diphosphate + L-Glutamate <=> L-Glutamine + 5-Phospho-alpha-D-ribose 1-diphosphate + H2O (R01072, EC 2.4.2.14). Catalysed by amidophosphoribosyltransferase: purF (NTHI477_00531).
- L-Leucine <=> 4-Methyl-2-oxopentanoate. L-Leucine + 2-Oxoglutarate <=> 4-Methyl-2-oxopentanoate + L-Glutamate (R01090, EC 2.6.1.42). Catalysed by branched-chain amino acid aminotransferase: ilvE.
- alpha-D-Glucose <=> beta-D-Glucose (R01602, EC 5.1.3.3). Catalysed by aldose 1-epimerase: galM (NTHI477_00886).
- 5-Phosphoribosylamine <=> 5'-Phosphoribosylglycinamide. ATP + 5-Phosphoribosylamine + Glycine <=> ADP + Orthophosphate + 5'-Phosphoribosylglycinamide (R04144, EC 6.3.4.13). Catalysed by phosphoribosylamine---glycine ligase: purD (NTHI477_00823).
- 5'-Phosphoribosylglycinamide <=> 5'-Phosphoribosyl-N-formylglycinamide. 10-Formyltetrahydrofolate + 5'-Phosphoribosylglycinamide <=> Tetrahydrofolate + 5'-Phosphoribosyl-N-formylglycinamide (R04325, EC 2.1.2.2). Catalysed by phosphoribosylglycinamide formyltransferase 1: purN (NTHI477_00214).
- 5'-Phosphoribosyl-N-formylglycinamide <=> 2-(Formamido)-N1-(5'-phosphoribosyl)acetamidine. ATP + 5'-Phosphoribosyl-N-formylglycinamide + L-Glutamine + H2O <=> ADP + Orthophosphate + 2-(Formamido)-N1-(5'-phosphoribosyl)acetamidine + L-Glutamate (R04463, EC 6.3.5.3). Catalysed by phosphoribosylformylglycinamidine synthase: purL (NTHI477_00956).
- 2-(Formamido)-N1-(5'-phosphoribosyl)acetamidine <=> Aminoimidazole ribotide. ATP + 2-(Formamido)-N1-(5'-phosphoribosyl)acetamidine <=> ADP + Orthophosphate + Aminoimidazole ribotide (R04208, EC 6.3.3.1). Catalysed by phosphoribosylformylglycinamidine cyclo-ligase: purM (NTHI477_00213).
- Aminoimidazole ribotide <=> 5-Carboxyamino-1-(5-phospho-D-ribosyl)imidazole. ATP + Aminoimidazole ribotide + HCO3- <=> ADP + Orthophosphate + 5-Carboxyamino-1-(5-phospho-D-ribosyl)imidazole (R07404, EC 6.3.4.18). Catalysed by 5-(carboxyamino)imidazole ribonucleotide synthase: purK (NTHI477_00487).
- 5-Carboxyamino-1-(5-phospho-D-ribosyl)imidazole <=> 1-(5-Phospho-D-ribosyl)-5-amino-4-imidazolecarboxylate (R07405, EC 5.4.99.18). Catalysed by 5-(carboxyamino)imidazole ribonucleotide mutase: purE (NTHI477_00486).
- 1-(5-Phospho-D-ribosyl)-5-amino-4-imidazolecarboxylate <=> 1-(5'-Phosphoribosyl)-5-amino-4-(N-succinocarboxamide)-imidazole. ATP + 1-(5-Phospho-D-ribosyl)-5-amino-4-imidazolecarboxylate + L-Aspartate <=> ADP + Orthophosphate + 1-(5'-Phosphoribosyl)-5-amino-4-(N-succinocarboxamide)-imidazole (R04591, EC 6.3.2.6). Catalysed by phosphoribosylaminoimidazole-succinocarboxamide synthase: purC (NTHI477_00015).
- 1-(5'-Phosphoribosyl)-5-amino-4-(N-succinocarboxamide)-imidazole <=> 1-(5'-Phosphoribosyl)-5-amino-4-imidazolecarboxamide. 1-(5'-Phosphoribosyl)-5-amino-4-(N-succinocarboxamide)-imidazole <=> Fumarate + 1-(5'-Phosphoribosyl)-5-amino-4-imidazolecarboxamide (R04559, EC 4.3.2.2). Catalysed by adenylosuccinate lyase: purB (NTHI477_01735).
- 1-(5'-Phosphoribosyl)-5-amino-4-imidazolecarboxamide <=> 1-(5'-Phosphoribosyl)-5-formamido-4-imidazolecarboxamide. 10-Formyltetrahydrofolate + 1-(5'-Phosphoribosyl)-5-amino-4-imidazolecarboxamide <=> Tetrahydrofolate + 1-(5'-Phosphoribosyl)-5-formamido-4-imidazolecarboxamide (R04560, EC 2.1.2.3). Catalysed by phosphoribosylaminoimidazolecarboxamide formyltransferase / IMP cyclohydrolase: purH.
- UDP-glucose <=> D-Glucose 1-phosphate. UTP + D-Glucose 1-phosphate <=> Diphosphate + UDP-glucose (R00289, EC 2.7.7.9). Catalysed by UTP--glucose-1-phosphate uridylyltransferase: galU (NTHI477_00892).
- Enzyme N6-(dihydrolipoyl)lysine + NAD+ <=> Enzyme N6-(lipoyl)lysine + NADH + H+ (R07618, EC 1.8.1.4). Catalysed by dihydrolipoyl dehydrogenase: lpdA.

[Other genes on the map]
- glpE (NTHI477_01777): Thiosulfate sulfurtransferase glpE [K02439; EC 2.8.1.1]

[Modules complete in this genome]
- Valine/isoleucine biosynthesis, pyruvate => valine / 2-oxobutanoate => isoleucine (M00019)
- Cysteine biosynthesis, serine => cysteine (M00021)
- Shikimate pathway, phosphoenolpyruvate + erythrose-4P => chorismate (M00022)
- Tryptophan biosynthesis, chorismate => tryptophan (M00023)
- Histidine biosynthesis, PRPP => histidine (M00026)
- Threonine biosynthesis, aspartate => homoserine => threonine (M00018)
- Leucine biosynthesis, 2-oxoisovalerate => 2-oxoisocaproate (M00432)

[Related pathways]
- Glycolysis / Gluconeogenesis; Citrate cycle (TCA cycle); Pentose phosphate pathway; Ubiquinone and other terpenoid-quinone biosynthesis; Arginine biosynthesis; Purine metabolism; Alanine, aspartate and glutamate metabolism; Glycine, serine and threonine metabolism; Monobactam biosynthesis; Cysteine and methionine metabolism; Valine, leucine and isoleucine degradation; Valine, leucine and isoleucine biosynthesis; Lysine biosynthesis; Carbapenem biosynthesis; Histidine metabolism; Tryptophan metabolism; Phenylalanine, tyrosine and tryptophan biosynthesis; Novobiocin biosynthesis; Cyanoamino acid metabolism; Starch and sucrose metabolism; Streptomycin biosynthesis; Glycerophospholipid metabolism; Glyoxylate and dicarboxylate metabolism; Butanoate metabolism; Riboflavin metabolism; Pantothenate and CoA biosynthesis; Porphyrin metabolism; Terpenoid backbone biosynthesis; Biosynthesis of various plant secondary metabolites
